Cardiolipin Biosynthesis CL(14:0/22:5(4Z,7Z,10Z,13Z,16Z)/18:1(9Z)/14:0) (SMP0661622)

Organism: Rattus norvegicus
Category: Metabolite Pathway / Metabolic
Propagated by homology from SMP0221104

Summary:
Cardiolipin (CL) is an important component of the inner mitochondrial membrane where it constitutes about 20% of the total lipid composition. It is essential for the optimal function of numerous enzymes that are involved in mitochondrial energy metabolism (Wikipedia). Cardiolipin biosynthesis occurs mainly in the mitochondria, but there also exists an alternative synthesis route for CDP-diacylglycerol that takes place in the endoplasmic reticulum. This second route may supplement this pathway. All membrane-localized enzymes are coloured dark green in the image. First, dihydroxyacetone phosphate (or glycerone phosphate) from glycolysis is used by the cytosolic enzyme glycerol-3-phosphate dehydrogenase [NAD(+)] to synthesize sn-glycerol 3-phosphate. Second, the mitochondrial outer membrane enzyme glycerol-3-phosphate acyltransferase esterifies an acyl-group to the sn-1 position of sn-glycerol 3-phosphate to form 1-acyl-sn-glycerol 3-phosphate (lysophosphatidic acid or LPA). Third, the enzyme 1-acyl-sn-glycerol-3-phosphate acyltransferase converts LPA into phosphatidic acid (PA or 1,2-diacyl-sn-glycerol 3-phosphate) by esterifying an acyl-group to the sn-2 position of the glycerol backbone. PA is then transferred to the inner mitochondrial membrane to continue cardiolipin synthesis. Fourth, magnesium-dependent phosphatidate cytidylyltransferase catalyzes the conversion of PA into CDP-diacylglycerol. Fifth, CDP-diacylglycerol--glycerol-3-phosphate 3-phosphatidyltransferase synthesizes phosphatidylglycerophosphate (PGP). Sixth, phosphatidylglycerophosphatase and protein-tyrosine phosphatase dephosphorylates PGP to form phosphatidylglycerol (PG). Last, cardiolipin synthase catalyzes the synthesis of cardiolipin by transferring a phosphatidyl group from a second CDP-diacylglycerol to PG. It requires a divalent metal cation cofactor.

References:
PMID 15057822, PMID 22673903, PMID 15489334, PMID 15632090